One subsystem of 16bestgem Ectocarpus sp6 SP, a genome-scale metabolic model of Ectocarpus: 9 reactions and 31 genes.

- (S)-malate + NAD+ => pyruvate + CO2 + NADH in the cytosol. (S)-Malate:NADP+ oxidoreductase(oxaloacetate-decarboxylating), encoded by (Ecto_sp6_S_contig147_3877_1) or (Ecto_sp6_S_contig68_15691_1) or (Ecto_sp6_S_contig10_633_1) or (Ecto_sp6_S_contig73_16423_1 and Ecto_sp6_S_contig171_5006_1).
- 2-oxoglutarate + L-alanine <=> L-glutamate + pyruvate in the cytosol. L-Alanine:2-oxoglutarate aminotransferase, encoded by (Ecto_sp6_S_contig138_3366_1) or (Ecto_sp6_S_contig2_5918_1 and Ecto_sp6_S_contig8_17244_1) or (Ecto_sp6_S_contig5_13224_1) or (Ecto_sp6_S_contig5_13223_1) or (Ecto_sp6_S_contig5_13224_1 and Ecto_sp6_S_contig138_3366_1).
- L-aspartate + 2-oxoglutarate <=> oxaloacetate + L-glutamate in the cytosol. L-Aspartate:2-oxoglutarate aminotransferase, encoded by (Ecto_sp6_S_contig57_14301_1) or (Ecto_sp6_S_contig5_13217_1) or (Ecto_sp6_S_contig45_12543_1) or (Ecto_sp6_S_contig94_18549_1) or (Ecto_sp6_S_contig3_9030_1) or (Ecto_sp6_S_contig16_4473_1).
- 2-oxoglutarate + L-aspartate <=> oxaloacetate + L-glutamate in the cytosol. L-Aspartate:2-oxoglutarate aminotransferase, encoded by (Ecto_sp6_S_contig5_13217_1) or (Ecto_sp6_S_contig57_14301_1) or (Ecto_sp6_S_contig45_12543_1) or (Ecto_sp6_S_contig94_18549_1).
- 2-oxoglutarate + L-alanine <=> L-glutamate + pyruvate in the cytosol. L-Alanine:2-oxoglutarate aminotransferase, encoded by (Ecto_sp6_S_contig138_3366_1) or (Ecto_sp6_S_contig5_13224_1) or (Ecto_sp6_S_contig5_13224_1 and Ecto_sp6_S_contig138_3366_1) or (Ecto_sp6_S_contig5_13223_1) or (Ecto_sp6_S_contig2_5918_1 and Ecto_sp6_S_contig8_17244_1).
- pyruvate + phosphate + ATP <=> H+ + phosphoenolpyruvate + AMP + diphosphate in the cytosol. ATP:pyruvate,orthophosphate phosphotransferase, encoded by (Ecto_sp6_S_contig44_12284_1 and Ecto_sp6_S_contig92_18442_1) or (Ecto_sp6_S_contig44_12284_1) or (Ecto_sp6_S_contig92_18442_1).
- phosphoenolpyruvate + hydrogencarbonate => phosphate + oxaloacetate in the cytosol. phosphoenolpyruvate carboxylase, encoded by (Ecto_sp6_S_contig27_8229_1) or (Ecto_sp6_S_contig64_15309_1).
- (S)-malate + NAD+ <=> oxaloacetate + NADH + H+ in the cytosol. (S)-malate:NAD+ oxidoreductase, encoded by (Ecto_sp6_S_contig156_4311_1) or (Ecto_sp6_S_contig19_5489_1) or (Ecto_sp6_S_contig41_12001_1) or (Ecto_sp6_S_contig25_7593_1) or (Ecto_sp6_S_contig8_17078_1).
- hydrogencarbonate + H+ <=> CO2 + H2O in the cytosol. Carbonic acid hydro-lyase, encoded by (Ecto_sp6_S_contig5_13124_1) or (Ecto_sp6_S_contig11_1319_1) or (Ecto_sp6_S_contig47_12732_1) or (Ecto_sp6_S_contig33_9982_1) or (Ecto_sp6_S_contig25_7697_1) or (Ecto_sp6_S_contig96_18633_1) or (Ecto_sp6_S_contig47_12732_1 and Ecto_sp6_S_contig33_9982_1).

Subsystem: C4 photosynthetic carbon assimilation cycle, NAD-ME type